# Cardiolipin Biosynthesis CL(i-12:0/i-22:0/i-19:0/i-18:0) (SMP0054539, PW055447)

Organism: Homo sapiens
Category: Disease

## Summary
Cardiolipin (CL) is an important component of the inner mitochondrial membrane where it constitutes about 20% of the total lipid composition. It is essential for the optimal function of numerous enzymes that are involved in mitochondrial energy metabolism. (Wikipedia) Cardiolipin biosynthesis occurs mainly in the mitochondria, but there also exists an alternative synthesis route for CDP-diacylglycerol that takes place in the endoplasmic reticulum. This second route may supplement this pathway. All membrane-localized enzymes are coloured dark green in the image. First, dihydroxyacetone phosphate (or glycerone phosphate) from glycolysis is used by the cytosolic enzyme glycerol-3-phosphate dehydrogenase [NAD(+)] to synthesize sn-glycerol 3-phosphate. Second, the mitochondrial outer membrane enzyme glycerol-3-phosphate acyltransferase esterifies an acyl-group to the sn-1 position of sn-glycerol 3-phosphate to form 1-acyl-sn-glycerol 3-phosphate (lysophosphatidic acid or LPA). Third, the enzyme 1-acyl-sn-glycerol-3-phosphate acyltransferase converts LPA into phosphatidic acid (PA or 1,2-diacyl-sn-glycerol 3-phosphate) by esterifying an acyl-group to the sn-2 position of the glycerol backbone. PA is then transferred to the inner mitochondrial membrane to continue cardiolipin synthesis. Fourth, magnesium-dependent phosphatidate cytidylyltransferase catalyzes the conversion of PA into CDP-diacylglycerol. Fifth, CDP-diacylglycerol--glycerol-3-phosphate 3-phosphatidyltransferase synthesizes phosphatidylglycerophosphate (PGP). Sixth, phosphatidylglycerophosphatase and protein-tyrosine phosphatase dephosphorylates PGP to form phosphatidylglycerol (PG). Last, cardiolipin synthase catalyzes the synthesis of cardiolipin by transferring a phosphatidyl group from a second CDP-diacylglycerol to PG. It requires a divalent metal cation cofactor. Newly synthesized cardiolipins undergo remodeling, a process carried out by the enzyme tafazzin. A mutated tafazzin gene disrupts this post-synthetic remodeling and causes Barth syndrome (BTHS), an X-linked human disease (PMID: 16973164). BTHS patients seem to lack acyl specificity and consequently, many potential cardiolipin species can exist (PMID: 16226238).

## Reactions and transport
1. NADH + Dihydroxyacetone phosphate + Hydrogen Ion => NAD + Glycerol 3-phosphate; enzyme: Glycerol-3-phosphate dehydrogenase [NAD(+)], cytoplasmic (GPD1)
2. Isododecanoyl-CoA + Glycerol 3-phosphate => Coenzyme A + LPA(i-12:0/0:0); enzyme: Glycerol-3-phosphate acyltransferase 1, mitochondrial (GPAM)
3. LPA(i-12:0/0:0) + Isodocosanoyl-CoA => Coenzyme A + PA(i-12:0/i-22:0); enzyme: 1-acyl-sn-glycerol-3-phosphate acyltransferase epsilon (AGPAT5)
4. PA(i-12:0/i-22:0) + Cytidine triphosphate => CDP-DG(i-12:0/i-22:0) + Pyrophosphate; enzyme: Phosphatidate cytidylyltransferase 2 (CDS2); EC 2.7.7.41
5. CDP-DG(i-12:0/i-22:0) + Glycerol 3-phosphate => Cytidine monophosphate + PGP(i-12:0/i-22:0); enzyme: CDP-diacylglycerol--glycerol-3-phosphate 3-phosphatidyltransferase, mitochondrial (PGS1); EC 2.7.8.5
6. Water + PGP(i-12:0/i-22:0) => PG(i-12:0/i-22:0) + Phosphate; enzyme: Phosphatidylglycerophosphatase and protein-tyrosine phosphatase 1 (PTPMT1)
7. PG(i-12:0/i-22:0) + CDP-DG(i-19:0/i-18:0) => CL(i-12:0/i-22:0/i-19:0/i-18:0) + Cytidine monophosphate; enzyme: Cardiolipin synthase (CRLS1)

## Linked pathways
Glycolysis via Dihydroxyacetone phosphate

## Proteins
Phosphatidate cytidylyltransferase 2 (CDS2, O95674); Cardiolipin synthase (CRLS1, Q9UJA2); CDP-diacylglycerol--glycerol-3-phosphate 3-phosphatidyltransferase, mitochondrial (PGS1, Q32NB8); Glycerol-3-phosphate acyltransferase 1, mitochondrial (GPAM, Q9HCL2); Glycerol-3-phosphate dehydrogenase [NAD(+)], cytoplasmic (GPD1, P21695); Phosphatidylglycerophosphatase and protein-tyrosine phosphatase 1 (PTPMT1, Q8WUK0); 1-acyl-sn-glycerol-3-phosphate acyltransferase epsilon (AGPAT5, Q9NUQ2)

## Metabolites
CDP-DG(i-12:0/i-22:0); CDP-DG(i-19:0/i-18:0); CL(i-12:0/i-22:0/i-19:0/i-18:0); Coenzyme A; Cytidine monophosphate; Cytidine triphosphate; Dihydroxyacetone phosphate; Glycerol 3-phosphate; Hydrogen Ion; Isodocosanoyl-CoA; Isododecanoyl-CoA; LPA(i-12:0/0:0); NAD; NADH; PA(i-12:0/i-22:0); PG(i-12:0/i-22:0); PGP(i-12:0/i-22:0); Phosphate; Pyrophosphate; Water

## References
PMID 16678169, PMID 21173190, PMID 22409430, PMID 18238778, PMID 16460752, PMID 24549054, PMID 7772607, PMID 14702039, PMID 17974005